Heme synthesis in Homo sapiens
Subsystem of blankName (saracardoso/Metabolic_Models), a genome-scale metabolic model of Homo sapiens. It holds 4 reactions and 2 genes.

1. Protoporphyrinogen Oxidase, Mitochondrial (MAR01643), EC 1.3.3.4
   3 O2 + 2 protoporphyrinogen IX => 6 H2O + 2 protoporphyrin  (mitochondria)
   Genes: PPOX
   Evidence: PMID 8771201 Closed in the default model.

2. Ferrochelatase, Mitochondrial (MAR01044), EC 4.99.1.1
   Fe2+ + protoporphyrin => 2 H+ + heme  (mitochondria)
   Genes: FECH
   Evidence: PMID 7983009

3. Protoporphyrinogen Oxidase (Aerobic) (MAR11316)
   1.5 O2 + protoporphyrinogen IX => 3 H2O + protoporphyrin  (cytosol)
   Evidence: PMID 21749716 Closed in the default model.

4. Ferrochelatase, Cytosol (MAR11406)
   Fe2+ + protoporphyrin => 2 H+ + heme  (cytosol)
   Evidence: PMID 21749716 Closed in the default model.

Genes: FECH, PPOX